One subsystem of Lactobacillus fructivorans KCTC 3543 (Tjmoutinho/Lactobacillus), a genome-scale metabolic model of Fructilactobacillus fructivorans: 97 reactions and 40 genes.
The model file names no subsystems; reactions are grouped by the subsystem or pathway that their identifiers have in BiGG, VMH, KEGG or MetaCyc, so a group may be only a fragment of its pathway.

1. hydrogenase (ubiquinone-8: 2 protons), EC 1.18.99.1
   2 H+ [cytosol] + H2 [cytosol] + Ubiquinone-8 [cytosol] => 2 H+ [extracellular] + Ubiquinol-8 [cytosol]
   Genes: 941770_._3_._peg_._821

2. L-methionine R-oxide transport via ABC system
   H2O [cytosol] + ATP [cytosol] + L-methionine R-oxide [extracellular] => ADP [cytosol] + Phosphate [cytosol] + H+ [cytosol] + L-methionine R-oxide [cytosol]
   Genes: (941770_._3_._peg_._834 or 941770_._3_._peg_._853 or 941770_._3_._peg_._871) and 941770_._3_._peg_._873

3. Lead (Pb+2) ABC transporter
   H2O [cytosol] + ATP [cytosol] + Pb [cytosol] => ADP [cytosol] + Phosphate [cytosol] + H+ [cytosol] + Pb [extracellular]
   Genes: 941770_._3_._peg_._1069

4. glycine transport in/out via proton symport, EC 2.A.3.1.-
   Glycine [extracellular] + H+ [extracellular] <=> Glycine [cytosol] + H+ [cytosol]
   Genes: 941770_._3_._peg_._624

5. oligopeptide-transporting ATPase, EC 3.6.3.23, 3.A.1.5.-
   H2O [cytosol] + ATP [cytosol] + L-alanylglycine [extracellular] => ADP [cytosol] + Phosphate [cytosol] + H+ [cytosol] + L-alanylglycine [cytosol]
   Genes: 941770_._3_._peg_._865 or 941770_._3_._peg_._867 or 941770_._3_._peg_._866 or 941770_._3_._peg_._869

6. Dipeptide transport via ABC system (ala-thr), EC 3.A.1.5.-
   H2O [cytosol] + ATP [cytosol] + ala-L-Thr-L [extracellular] => ADP [cytosol] + Phosphate [cytosol] + H+ [cytosol] + ala-L-Thr-L [cytosol]
   Genes: 941770_._3_._peg_._865 or 941770_._3_._peg_._867 or 941770_._3_._peg_._866 or 941770_._3_._peg_._869

7. Dipeptide transport via ABC system (ala-glu), EC 3.A.1.5.-
   H2O [cytosol] + ATP [cytosol] + ala-L-glu-L [extracellular] => ADP [cytosol] + Phosphate [cytosol] + H+ [cytosol] + ala-L-glu-L [cytosol]
   Genes: 941770_._3_._peg_._865 or 941770_._3_._peg_._867 or 941770_._3_._peg_._866 or 941770_._3_._peg_._869

8. salicin transport via PEP:Pyr PTS
   Phosphoenolpyruvate [cytosol] + Salicin [extracellular] <=> Pyruvate [cytosol] + Salicin-6P [cytosol]
   Genes: 941770_._3_._peg_._1174

9. D-glucosamine transport via PEP:Pyr PTS
   Phosphoenolpyruvate [cytosol] + GLUM [extracellular] <=> Pyruvate [cytosol] + D-Glucosamine phosphate [cytosol]
   Genes: 941770_._3_._peg_._1174

10. D-fructose transport via PEP:Pyr PTS
   Phosphoenolpyruvate [cytosol] + D-Fructose [extracellular] <=> Pyruvate [cytosol] + D-fructose-1-phosphate [cytosol]
   Genes: 941770_._3_._peg_._1174

11. mannitol transport via PEP:Pyr PTS
   Phosphoenolpyruvate [cytosol] + D-Mannitol [extracellular] <=> Pyruvate [cytosol] + D-mannitol-1-phosphate [cytosol]
   Genes: 941770_._3_._peg_._1174

12. maltose transport via PEP:Pyr PTS
   Phosphoenolpyruvate [cytosol] + Maltose [extracellular] <=> Pyruvate [cytosol] + maltose-6-phosphate [cytosol]
   Genes: 941770_._3_._peg_._1174

13. sucrose transport via PEP:Pyr PTS
   Phosphoenolpyruvate [cytosol] + Sucrose [extracellular] <=> Pyruvate [cytosol] + 6-Phosphosucrose [cytosol]
   Genes: 941770_._3_._peg_._1174

14. Galactitol transport via PEP:Pyr PTS
   Phosphoenolpyruvate [cytosol] + Dulcose [extracellular] <=> Pyruvate [cytosol] + Galactitol 1-phosphate [cytosol]
   Genes: 941770_._3_._peg_._1174

15. N-Acetyl-D-glucosamine transport via PEP:Pyr PTS
   Phosphoenolpyruvate [cytosol] + N-Acetyl-D-glucosamine [extracellular] <=> Pyruvate [cytosol] + N-Acetyl-D-glucosamine 6-phosphate [cytosol]
   Genes: 941770_._3_._peg_._1174

16. arbutin transport via PEP:Pyr PTS
   Phosphoenolpyruvate [cytosol] + Ursin [extracellular] <=> Pyruvate [cytosol] + Arbutin-6P [cytosol]
   Genes: 941770_._3_._peg_._1174

17. D-sorbitol transport via PEP:Pyr PTS
   Phosphoenolpyruvate [cytosol] + Sorbitol [extracellular] <=> Pyruvate [cytosol] + Sorbitol 6-phosphate [cytosol]
   Genes: 941770_._3_._peg_._1174

18. D-mannose transport via PEP:Pyr PTS
   Phosphoenolpyruvate [cytosol] + D-Mannose [extracellular] <=> Pyruvate [cytosol] + D-mannose-6-phosphate [cytosol]
   Genes: 941770_._3_._peg_._1174

19. D-glucose transport via PEP:Pyr PTS
   D-Glucose [extracellular] + Phosphoenolpyruvate [cytosol] <=> Pyruvate [cytosol] + D-glucose-6-phosphate [cytosol]
   Genes: 941770_._3_._peg_._1174

20. trehalose transport via PEP:Pyr PTS
   Phosphoenolpyruvate [cytosol] + TRHL [extracellular] <=> Pyruvate [cytosol] + Trehalose 6-phosphate [cytosol]
   Genes: 941770_._3_._peg_._1174

21. Cadmium-translocating P-type ATPase, EC 3.6.3.3, 3.6.3.46, 3.A.3.-.-
   H2O [cytosol] + ATP [cytosol] + Cd2+ [cytosol] => ADP [cytosol] + Phosphate [cytosol] + H+ [cytosol] + Cd2+ [extracellular]
   Genes: 941770_._3_._peg_._1069

22. H2Ot5
   H2O [cytosol] => H2O [extracellular]

23. Na+/glutamate symport
   L-Glutamate [extracellular] + Na+ [extracellular] <=> L-Glutamate [cytosol] + Na+ [cytosol]
   Genes: 941770_._3_._peg_._1358

24. oligopeptide-transporting ATPase, EC 3.6.3.23, 3.A.1.5.-
   H2O [cytosol] + ATP [cytosol] + Cys-Gly [extracellular] => ADP [cytosol] + Phosphate [cytosol] + H+ [cytosol] + Cys-Gly [cytosol]
   Genes: 941770_._3_._peg_._865 or 941770_._3_._peg_._867 or 941770_._3_._peg_._866 or 941770_._3_._peg_._869

25. D-gluconate transport via proton symport, reversible
   H+ [extracellular] + GLCN [extracellular] <=> H+ [cytosol] + GLCN [cytosol]
   Genes: 941770_._3_._peg_._1158

26. Ammonia transport via diffusion
   NH3 [extracellular] <=> NH3 [cytosol]
   Genes: 941770_._3_._peg_._674

27. arginine/ornithine antiporter
   L-Arginine [extracellular] + Ornithine [cytosol] <=> L-Arginine [cytosol] + Ornithine [extracellular]
   Genes: 941770_._3_._peg_._750

28. oligopeptide-transporting ATPase, EC 3.6.3.23, 3.A.1.5.-
   H2O [cytosol] + ATP [cytosol] + Gly-Met [extracellular] => ADP [cytosol] + Phosphate [cytosol] + H+ [cytosol] + Gly-Met [cytosol]
   Genes: 941770_._3_._peg_._865 or 941770_._3_._peg_._867 or 941770_._3_._peg_._866 or 941770_._3_._peg_._869

29. phosphate-transporting ATPase, EC 3.6.3.27, 3.A.1.7.-, 7.3.2.1
   H2O [cytosol] + ATP [cytosol] + Phosphate [extracellular] <=> ADP [cytosol] + 2 Phosphate [cytosol] + H+ [cytosol]
   Genes: (941770_._3_._peg_._1262 or 941770_._3_._peg_._1263) and 941770_._3_._peg_._1259 and 941770_._3_._peg_._1260 and 941770_._3_._peg_._1261

30. nonpolar-amino-acid-transporting ATPase, EC 3.6.3.22
   H2O [cytosol] + ATP [cytosol] + L-Methionine [extracellular] => ADP [cytosol] + Phosphate [cytosol] + L-Methionine [cytosol] + H+ [cytosol]
   Genes: (941770_._3_._peg_._834 or 941770_._3_._peg_._853 or 941770_._3_._peg_._871) and 941770_._3_._peg_._873

31. cytochrome oxidase bo3 (ubiquinol-8: 2.5 protons)
   0.5 O2 [cytosol] + 2.5 H+ [cytosol] + Ubiquinol-8 [cytosol] => H2O [cytosol] + 2.5 H+ [extracellular] + Ubiquinone-8 [cytosol]
   Genes: 941770_._3_._peg_._820 and 941770_._3_._peg_._821

32. zinc transport via ABC system, EC 3.A.1.15.-, 7.2.2.s
   H2O [cytosol] + ATP [cytosol] + Zn2+ [extracellular] => ADP [cytosol] + Phosphate [cytosol] + Zn2+ [cytosol] + H+ [cytosol]
   Genes: 941770_._3_._peg_._1213

33. oligopeptide-transporting ATPase, EC 3.6.3.23, 3.A.1.5.-
   H2O [cytosol] + ATP [cytosol] + ala-L-asp-L [extracellular] => ADP [cytosol] + Phosphate [cytosol] + H+ [cytosol] + ala-L-asp-L [cytosol]
   Genes: 941770_._3_._peg_._865 or 941770_._3_._peg_._867 or 941770_._3_._peg_._866 or 941770_._3_._peg_._869

34. Gly-Phe ABC transporters, EC 3.A.1.5.-
   H2O [cytosol] + ATP [cytosol] + Gly-Phe [extracellular] => ADP [cytosol] + Phosphate [cytosol] + H+ [cytosol] + Gly-Phe [cytosol]
   Genes: 941770_._3_._peg_._865 or 941770_._3_._peg_._867 or 941770_._3_._peg_._866 or 941770_._3_._peg_._869

35. D-serine transport via proton symport, EC 2.A.3.1.-
   H+ [extracellular] + D-Serine [extracellular] <=> H+ [cytosol] + D-Serine [cytosol]
   Genes: 941770_._3_._peg_._624

36. SERt2, EC 2.A.42.-.-
   L-Serine [extracellular] + H+ [extracellular] <=> L-Serine [cytosol] + H+ [cytosol]
   Genes: 941770_._3_._peg_._624

37. D-methionine transport via ABC system, EC 7.4.2.j
   H2O [cytosol] + ATP [cytosol] + D-Methionine [extracellular] => ADP [cytosol] + Phosphate [cytosol] + H+ [cytosol] + D-Methionine [cytosol]
   Genes: (941770_._3_._peg_._834 or 941770_._3_._peg_._853 or 941770_._3_._peg_._871) and 941770_._3_._peg_._873

38. Butyro-betaine ABC transport
   H2O [cytosol] + ATP [cytosol] + Butyro-betaine [extracellular] => ADP [cytosol] + Phosphate [cytosol] + H+ [cytosol] + Butyro-betaine [cytosol]
   Genes: 941770_._3_._peg_._1021

39. Gly-Cys ABC transporters, EC 3.A.1.5.-
   H2O [cytosol] + ATP [cytosol] + Gly-Cys [extracellular] => ADP [cytosol] + Phosphate [cytosol] + H+ [cytosol] + Gly-Cys [cytosol]
   Genes: 941770_._3_._peg_._865 or 941770_._3_._peg_._867 or 941770_._3_._peg_._866 or 941770_._3_._peg_._869

40. oligopeptide-transporting ATPase, EC 3.6.3.23, 3.A.1.5.-
   H2O [cytosol] + ATP [cytosol] + Gly-Gln [extracellular] => ADP [cytosol] + Phosphate [cytosol] + H+ [cytosol] + Gly-Gln [cytosol]
   Genes: 941770_._3_._peg_._865 or 941770_._3_._peg_._867 or 941770_._3_._peg_._866 or 941770_._3_._peg_._869

41. allantoin transport in via proton symport
   H+ [extracellular] + Allantoin [extracellular] <=> H+ [cytosol] + Allantoin [cytosol]
   Genes: 941770_._3_._peg_._408 or 941770_._3_._peg_._645

42. riboflavin transport in via proton symport
   H+ [extracellular] + Riboflavin [extracellular] <=> H+ [cytosol] + Riboflavin [cytosol]
   Genes: 941770_._3_._peg_._173

43. D-alanine transport via proton symport, EC 2.A.3.1.-
   H+ [extracellular] + D-Alanine [extracellular] <=> H+ [cytosol] + D-Alanine [cytosol]
   Genes: 941770_._3_._peg_._624 or 941770_._3_._peg_._624

44. cytosine transport in via proton symport
   H+ [extracellular] + Cytosine [extracellular] <=> H+ [cytosol] + Cytosine [cytosol]
   Genes: 941770_._3_._peg_._408 or 941770_._3_._peg_._645

45. Mg2+-importing ATPase, EC 3.6.3.2, 7.2.2.m
   H2O [cytosol] + ATP [cytosol] + Mg [extracellular] => ADP [cytosol] + Phosphate [cytosol] + H+ [cytosol] + Mg [cytosol]

46. Thiamine transporter
   H+ [extracellular] + Thiamin [extracellular] <=> H+ [cytosol] + Thiamin [cytosol]
   Genes: 941770_._3_._peg_._408 or 941770_._3_._peg_._645

47. L-lactate reversible transport via proton symport
   H+ [extracellular] + L-Lactate [extracellular] <=> H+ [cytosol] + L-Lactate [cytosol]
   Genes: 941770_._3_._peg_._1334

48. L-lysine reversible transport via proton symport
   L-Lysine [extracellular] + H+ [extracellular] <=> L-Lysine [cytosol] + H+ [cytosol]
   Genes: 941770_._3_._peg_._1091

49. Glycine betaine transport via ABC system, EC 3.A.1.12.-
   H2O [cytosol] + ATP [cytosol] + BET [extracellular] => ADP [cytosol] + Phosphate [cytosol] + H+ [cytosol] + BET [cytosol]
   Genes: 941770_._3_._peg_._1021

50. Gly-Try ABC transporters, EC 3.A.1.5.-
   H2O [cytosol] + ATP [cytosol] + Gly-Tyr [extracellular] => ADP [cytosol] + Phosphate [cytosol] + H+ [cytosol] + Gly-Tyr [cytosol]
   Genes: 941770_._3_._peg_._865 or 941770_._3_._peg_._867 or 941770_._3_._peg_._866 or 941770_._3_._peg_._869

51. ATP phosphohydrolase (ferric-ion-transporting), EC 3.6.3.30, 7.2.2.e
   H2O [cytosol] + ATP [cytosol] + fe3 [extracellular] => ADP [cytosol] + Phosphate [cytosol] + H+ [cytosol] + fe3 [cytosol]

52. Proton sodium antiport
   H+ [cytosol] + Na+ [extracellular] <=> H+ [extracellular] + Na+ [cytosol]
   Genes: 941770_._3_._peg_._1057 or 941770_._3_._peg_._509 or 941770_._3_._peg_._509

53. manganese transport in via proton symport, EC 2.A.55.-.-
   Mn2+ [extracellular] + H+ [extracellular] => Mn2+ [cytosol] + H+ [cytosol]
   Genes: 941770_._3_._peg_._1306

54. arsenobetaine transport in via ABC system
   H2O [cytosol] + ATP [cytosol] + ARSENOBETAINE [extracellular] => ADP [cytosol] + Phosphate [cytosol] + H+ [cytosol] + ARSENOBETAINE [cytosol]
   Genes: 941770_._3_._peg_._1021

55. L-methionine S-oxide transport via ABC system
   H2O [cytosol] + ATP [cytosol] + L-Methionine S-oxide [extracellular] => ADP [cytosol] + Phosphate [cytosol] + H+ [cytosol] + L-Methionine S-oxide [cytosol]
   Genes: (941770_._3_._peg_._834 or 941770_._3_._peg_._853 or 941770_._3_._peg_._871) and 941770_._3_._peg_._873

56. Mercury (Hg+2) ABC transporter
   H2O [cytosol] + ATP [cytosol] + Hg2+ [cytosol] => ADP [cytosol] + Phosphate [cytosol] + H+ [cytosol] + Hg2+ [extracellular]
   Genes: 941770_._3_._peg_._1069

57. oligopeptide-transporting ATPase, EC 3.6.3.23, 3.A.1.5.-
   H2O [cytosol] + ATP [cytosol] + Ala-Leu [extracellular] => ADP [cytosol] + Phosphate [cytosol] + H+ [cytosol] + Ala-Leu [cytosol]
   Genes: 941770_._3_._peg_._865 or 941770_._3_._peg_._867 or 941770_._3_._peg_._866 or 941770_._3_._peg_._869

58. oligopeptide-transporting ATPase, EC 3.6.3.23
   H2O [cytosol] + ATP [cytosol] + gly-asp-L [extracellular] => ADP [cytosol] + Phosphate [cytosol] + H+ [cytosol] + gly-asp-L [cytosol]
   Genes: 941770_._3_._peg_._865 or 941770_._3_._peg_._867 or 941770_._3_._peg_._866 or 941770_._3_._peg_._869

59. cytochrome oxidase bd (menaquinol-8: 2 protons)
   0.5 O2 [cytosol] + 2 H+ [cytosol] + Menaquinol 8 [cytosol] => H2O [cytosol] + 2 H+ [extracellular] + Menaquinone 8 [cytosol]
   Genes: 941770_._3_._peg_._821 or 941770_._3_._peg_._820

60. monosaccharide-transporting ATPase, EC 3.6.3.17
   H2O [cytosol] + ATP [cytosol] + D-Ribose [extracellular] => ADP [cytosol] + Phosphate [cytosol] + H+ [cytosol] + D-Ribose [cytosol]
   Genes: 941770_._3_._peg_._1274 or 941770_._3_._peg_._771

61. Hypoxanthine ion-coupled transport
   H+ [extracellular] + HYXN [extracellular] <=> H+ [cytosol] + HYXN [cytosol]
   Genes: 941770_._3_._peg_._649

62. Crotono-betaine ABC transport
   H2O [cytosol] + ATP [cytosol] + crotonobetaine [extracellular] => ADP [cytosol] + Phosphate [cytosol] + H+ [cytosol] + crotonobetaine [cytosol]
   Genes: 941770_._3_._peg_._1021

63. Dipeptide transport via ABC system (gly-pro-L), EC 3.A.1.5.-
   H2O [cytosol] + ATP [cytosol] + gly-pro-L [extracellular] => ADP [cytosol] + Phosphate [cytosol] + H+ [cytosol] + gly-pro-L [cytosol]
   Genes: 941770_._3_._peg_._865 or 941770_._3_._peg_._867 or 941770_._3_._peg_._866 or 941770_._3_._peg_._869

64. Gly-Leu ABC transporters, EC 3.A.1.5.-
   H2O [cytosol] + ATP [cytosol] + Gly-Leu [extracellular] => ADP [cytosol] + Phosphate [cytosol] + H+ [cytosol] + Gly-Leu [cytosol]
   Genes: 941770_._3_._peg_._865 or 941770_._3_._peg_._867 or 941770_._3_._peg_._866 or 941770_._3_._peg_._869

65. Biotin ABC transporter
   H2O [cytosol] + ATP [cytosol] + BIOT [extracellular] => ADP [cytosol] + Phosphate [cytosol] + H+ [cytosol] + BIOT [cytosol]
   Genes: 941770_._3_._peg_._927

66. O2 transport via diffusion
   O2 [extracellular] <=> O2 [cytosol]

67. Dipeptide transport via ABC system (gly-glu)
   H2O [cytosol] + ATP [cytosol] + gly-glu-L [extracellular] => ADP [cytosol] + Phosphate [cytosol] + H+ [cytosol] + gly-glu-L [cytosol]
   Genes: 941770_._3_._peg_._865 or 941770_._3_._peg_._867 or 941770_._3_._peg_._866 or 941770_._3_._peg_._869

68. oligopeptide-transporting ATPase, EC 3.6.3.23, 3.A.1.5.-
   H2O [cytosol] + ATP [cytosol] + Ala-Gln [extracellular] => ADP [cytosol] + Phosphate [cytosol] + H+ [cytosol] + Ala-Gln [cytosol]
   Genes: 941770_._3_._peg_._865 or 941770_._3_._peg_._867 or 941770_._3_._peg_._866 or 941770_._3_._peg_._869

69. Uracil permease, EC 2.A.40.-.-
   H+ [extracellular] + Uracil [extracellular] <=> H+ [cytosol] + Uracil [cytosol]
   Genes: (941770_._3_._peg_._408 or 941770_._3_._peg_._645) or 941770_._3_._peg_._405

70. Dipeptide transport via ABC system (met-ala), EC 3.A.1.5.-
   H2O [cytosol] + ATP [cytosol] + met-L-ala-L [extracellular] => ADP [cytosol] + Phosphate [cytosol] + H+ [cytosol] + met-L-ala-L [cytosol]
   Genes: 941770_._3_._peg_._865 or 941770_._3_._peg_._867 or 941770_._3_._peg_._866 or 941770_._3_._peg_._869

71. Dipeptide transport via ABC system (gly-asn), EC 3.A.1.5.-
   H2O [cytosol] + ATP [cytosol] + gly-asn-L [extracellular] => ADP [cytosol] + Phosphate [cytosol] + H+ [cytosol] + gly-asn-L [cytosol]
   Genes: 941770_._3_._peg_._865 or 941770_._3_._peg_._867 or 941770_._3_._peg_._866 or 941770_._3_._peg_._869

72. Potassium uptake, EC 1.A.1.-.-
   K+ [extracellular] <=> K+ [cytosol]
   Genes: 941770_._3_._peg_._611

73. oligopeptide-transporting ATPase, EC 3.6.3.23, 3.A.1.5.-
   H2O [cytosol] + ATP [cytosol] + Ala-His [extracellular] => ADP [cytosol] + Phosphate [cytosol] + H+ [cytosol] + Ala-His [cytosol]
   Genes: 941770_._3_._peg_._865 or 941770_._3_._peg_._867 or 941770_._3_._peg_._866 or 941770_._3_._peg_._869

74. thiamine transport via ABC system, EC 7.6.2.p
   H2O [cytosol] + ATP [cytosol] + Thiamin [extracellular] => ADP [cytosol] + Phosphate [cytosol] + H+ [cytosol] + Thiamin [cytosol]
   Genes: 941770_._3_._peg_._1033 and 941770_._3_._peg_._1034

75. CO2 transporter via diffusion
   CO2 [extracellular] <=> CO2 [cytosol]

76. Menaquinone transport
   Menaquinone 7 [extracellular] => Menaquinone 7 [cytosol]

77. L-tryptophan transport in via proton symport, EC 2.A.3.1.-
   L-Tryptophan [extracellular] + H+ [extracellular] => L-Tryptophan [cytosol] + H+ [cytosol]

78. Pantothenate sodium symporter
   PAN [extracellular] + Na+ [extracellular] => PAN [cytosol] + Na+ [cytosol]

79. Cobinamide transport via ABC system, EC 7.6.2.g
   H2O [cytosol] + ATP [cytosol] + Cobinamide [extracellular] => ADP [cytosol] + Phosphate [cytosol] + H+ [cytosol] + Cobinamide [cytosol]

80. NADH dehydrogenase (demethylmenaquinone-8 & 2.8 protons), EC 1.6.5.3
   NAD [cytosol] + 2.8 H+ [extracellular] + 2-Demethylmenaquinol 8 [cytosol] => NADH [cytosol] + 3.8 H+ [cytosol] + 2-Demethylmenaquinone 8 [cytosol]

81. folate transport via proton simport
   H+ [extracellular] + Folate [extracellular] => H+ [cytosol] + Folate [cytosol]

82. Transport of putrescine, extracellular
   H+ [extracellular] + Putrescine [extracellular] => H+ [cytosol] + Putrescine [cytosol]

83. chlorideion transport out via diffusion
   Cl- [extracellular] => Cl- [cytosol]

84. spermidine transport via ABC system, EC 3.6.3.31
   H2O [cytosol] + ATP [cytosol] + Spermidine [extracellular] => ADP [cytosol] + Phosphate [cytosol] + H+ [cytosol] + Spermidine [cytosol]

85. L-valine transport in via proton symport
   H+ [extracellular] + L-Valine [extracellular] => H+ [cytosol] + L-Valine [cytosol]

86. cobalt transport in/out via permease (no H+)
   Co2+ [extracellular] => Co2+ [cytosol]

87. ARGt2
   L-Arginine [extracellular] + H+ [extracellular] => L-Arginine [cytosol] + H+ [cytosol]

88. Octadecanoate transport via proton symport
   H+ [extracellular] + ocdca [extracellular] => H+ [cytosol] + ocdca [cytosol]

89. Heme transport via ABC system
   H2O [cytosol] + ATP [cytosol] + Heme [extracellular] => ADP [cytosol] + Phosphate [cytosol] + Heme [cytosol] + H+ [cytosol]

90. 4-Hydroxybenzoate transport via proton symport
   H+ [extracellular] + 4-Hydroxybenzoate [extracellular] => H+ [cytosol] + 4-Hydroxybenzoate [cytosol]

91. Branched chain amino acid:H+ symporter (Isoleucine)
   H+ [extracellular] + L-Isoleucine [extracellular] => H+ [cytosol] + L-Isoleucine [cytosol]

92. sulfate transport in via proton symport, EC 2.A.53.-.-
   Sulfate [extracellular] + H+ [extracellular] => Sulfate [cytosol] + H+ [cytosol]

93. NMN permease
   Nicotinamide ribonucleotide [extracellular] => Nicotinamide ribonucleotide [cytosol]

94. Dinucleoside transport (dGTP)
   dGTP [extracellular] => dGTP [cytosol]

95. calcium transport in/out via proton antiporter, EC 2.A.19.-.-
   Ca2+ [extracellular] + H+ [cytosol] => Ca2+ [cytosol] + H+ [extracellular]

96. Copper transport via ABC system
   H2O [cytosol] + ATP [cytosol] + Cu2+ [extracellular] => ADP [cytosol] + Phosphate [cytosol] + Cu2+ [cytosol] + H+ [cytosol]
   Genes: 941770_._3_._peg_._1069

97. Copper-transporting ATPase, EC 3.6.3.-, 3.6.3.4, 3.A.3.-.-
   H2O [cytosol] + ATP [cytosol] + Cu2+ [cytosol] => ADP [cytosol] + Phosphate [cytosol] + Cu2+ [extracellular] + H+ [cytosol]
   Genes: 941770_._3_._peg_._1069

Subsystem: Transport